AGORA 1.03 Lactobacillus paracasei subsp. paracasei ATCC 25302: Nucleotide salvage pathway
Organism: Lactobacillus paracasei subsp. paracasei ATCC 25302
4 reactions and 4 genes.

1. Adenine Phosphoribosyltransferase (ADPT), EC 2.4.2.7, 2.4.2.8
   Adenine + 5-Phospho-alpha-D-ribose 1-diphosphate => AMP + Diphosphate  (cytosol)
   Genes: 525337.3.peg.934

2. Guanine Phosphoribosyltransferase (GUAPRT), EC 2.4.2.22, 2.4.2.7, 2.4.2.8
   Guanine + 5-Phospho-alpha-D-ribose 1-diphosphate => GMP + Diphosphate  (cytosol)
   Genes: 525337.3.peg.1958

3. Hypoxanthine Phosphoribosyltransferase (Hypoxanthine) (HXPRT), EC 2.4.2.8
   Hypoxanthine + 5-Phospho-alpha-D-ribose 1-diphosphate => IMP + Diphosphate  (cytosol)
   Genes: 525337.3.peg.1958

4. uracil phosphoribosyltransferase (UPPRT), EC 2.4.2.9
   5-Phospho-alpha-D-ribose 1-diphosphate + uracil => Diphosphate + UMP  (cytosol)
   Genes: 525337.3.peg.11 or (525337.3.peg.11 and 525337.3.peg.300)